# Cardiolipin Biosynthesis CL(22:5(7Z,10Z,13Z,16Z,19Z)/18:1(11Z)/22:5(7Z,10Z,13Z,16Z,19Z)/22:6(4Z,7Z,10Z,13Z,16Z,19Z)) (SMP0072503, PW073519)

Organism: Mus musculus
Category: Metabolic

## Summary
Cardiolipin (CL) is an important component of the inner mitochondrial membrane where it constitutes about 20% of the total lipid composition. It is essential for the optimal function of numerous enzymes that are involved in mitochondrial energy metabolism (Wikipedia). Cardiolipin biosynthesis occurs mainly in the mitochondria, but there also exists an alternative synthesis route for CDP-diacylglycerol that takes place in the endoplasmic reticulum. This second route may supplement this pathway. All membrane-localized enzymes are coloured dark green in the image. First, dihydroxyacetone phosphate (or glycerone phosphate) from glycolysis is used by the cytosolic enzyme glycerol-3-phosphate dehydrogenase [NAD(+)] to synthesize sn-glycerol 3-phosphate. Second, the mitochondrial outer membrane enzyme glycerol-3-phosphate acyltransferase esterifies an acyl-group to the sn-1 position of sn-glycerol 3-phosphate to form 1-acyl-sn-glycerol 3-phosphate (lysophosphatidic acid or LPA). Third, the enzyme 1-acyl-sn-glycerol-3-phosphate acyltransferase converts LPA into phosphatidic acid (PA or 1,2-diacyl-sn-glycerol 3-phosphate) by esterifying an acyl-group to the sn-2 position of the glycerol backbone. PA is then transferred to the inner mitochondrial membrane to continue cardiolipin synthesis. Fourth, magnesium-dependent phosphatidate cytidylyltransferase catalyzes the conversion of PA into CDP-diacylglycerol. Fifth, CDP-diacylglycerol--glycerol-3-phosphate 3-phosphatidyltransferase synthesizes phosphatidylglycerophosphate (PGP). Sixth, phosphatidylglycerophosphatase and protein-tyrosine phosphatase dephosphorylates PGP to form phosphatidylglycerol (PG). Last, cardiolipin synthase catalyzes the synthesis of cardiolipin by transferring a phosphatidyl group from a second CDP-diacylglycerol to PG. It requires a divalent metal cation cofactor.

## Reactions
1. NADH + Dihydroxyacetone phosphate + Hydrogen Ion => NAD + Glycerol 3-phosphate; enzyme: Glycerol-3-phosphate dehydrogenase [NAD(+)], cytoplasmic (Gpd1)
2. Clupanodonoyl-CoA + Glycerol 3-phosphate => Coenzyme A + LPA(22:5(7Z,10Z,13Z,16Z,19Z)/0:0); enzyme: Glycerol-3-phosphate acyltransferase 1, mitochondrial (Gpam)
3. LPA(22:5(7Z,10Z,13Z,16Z,19Z)/0:0) + cis-Vaccenoyl-CoA => Coenzyme A + PA(22:5(7Z,10Z,13Z,16Z,19Z)/18:1(11Z)); enzyme: 1-acyl-sn-glycerol-3-phosphate acyltransferase epsilon (Agpat5)
4. Transport: PA(22:5(7Z,10Z,13Z,16Z,19Z)/18:1(11Z)) [Mitochondrial Outer Membrane] => PA(22:5(7Z,10Z,13Z,16Z,19Z)/18:1(11Z)) [Mitochondrial Inner Membrane]
5. Cytidine triphosphate + PA(22:5(7Z,10Z,13Z,16Z,19Z)/18:1(11Z)) => CDP-DG(22:5(7Z,10Z,13Z,16Z,19Z)/18:1(11Z)) + Pyrophosphate; enzyme: Phosphatidate cytidylyltransferase 2 (Cds2); EC 2.7.7.41
6. CDP-DG(22:5(7Z,10Z,13Z,16Z,19Z)/18:1(11Z)) + Glycerol 3-phosphate => Cytidine monophosphate + PGP(22:5(7Z,10Z,13Z,16Z,19Z)/18:1(11Z)); enzyme: CDP-diacylglycerol--glycerol-3-phosphate 3-phosphatidyltransferase, mitochondrial (Pgs1); EC 2.7.8.5
7. PGP(22:5(7Z,10Z,13Z,16Z,19Z)/18:1(11Z)) + Water => PG(22:5(7Z,10Z,13Z,16Z,19Z)/18:1(11Z)) + Phosphate; enzyme: Phosphatidylglycerophosphatase and protein-tyrosine phosphatase 1 (Ptpmt1)
8. PG(22:5(7Z,10Z,13Z,16Z,19Z)/18:1(11Z)) + CDP-DG(22:5(7Z,10Z,13Z,16Z,19Z)/22:6(4Z,7Z,10Z,13Z,16Z,19Z)) => Cytidine monophosphate + CL(22:5(7Z,10Z,13Z,16Z,19Z)/18:1(11Z)/22:5(7Z,10Z,13Z,16Z,19Z)/22:6(4Z,7Z,10Z,13Z,16Z,19Z)); enzyme: Cardiolipin synthase (CMP-forming) (Crls1)

## Linked pathways
Glycolysis via Dihydroxyacetone phosphate

## Proteins
Glycerol-3-phosphate acyltransferase 1, mitochondrial (Gpam, Q61586); Phosphatidylglycerophosphatase and protein-tyrosine phosphatase 1 (Ptpmt1, Q66GT5); CDP-diacylglycerol--glycerol-3-phosphate 3-phosphatidyltransferase, mitochondrial (Pgs1, Q8BHF7); Phosphatidate cytidylyltransferase 2 (Cds2, Q99L43); 1-acyl-sn-glycerol-3-phosphate acyltransferase epsilon (Agpat5, Q9D1E8); Cardiolipin synthase (CMP-forming) (Crls1, Q80ZM8); Glycerol-3-phosphate dehydrogenase [NAD(+)], cytoplasmic (Gpd1, P13707)

## Metabolites
CDP-DG(22:5(7Z,10Z,13Z,16Z,19Z)/18:1(11Z)); CDP-DG(22:5(7Z,10Z,13Z,16Z,19Z)/22:6(4Z,7Z,10Z,13Z,16Z,19Z)); CL(22:5(7Z,10Z,13Z,16Z,19Z)/18:1(11Z)/22:5(7Z,10Z,13Z,16Z,19Z)/22:6(4Z,7Z,10Z,13Z,16Z,19Z)); Clupanodonoyl-CoA; Coenzyme A; Cytidine monophosphate; Cytidine triphosphate; Dihydroxyacetone phosphate; Glycerol 3-phosphate; Hydrogen Ion; LPA(22:5(7Z,10Z,13Z,16Z,19Z)/0:0); NAD; NADH; PA(22:5(7Z,10Z,13Z,16Z,19Z)/18:1(11Z)); PG(22:5(7Z,10Z,13Z,16Z,19Z)/18:1(11Z)); PGP(22:5(7Z,10Z,13Z,16Z,19Z)/18:1(11Z)); Phosphate; Pyrophosphate; Water; cis-Vaccenoyl-CoA